BPE_RA7 (Devlin-Moyer/macaw): tetrapyrrole biosynthesis I (from glutamate)
Organism: an organism or community that the file does not name
5 reactions and 5 genes.

1. glutamyl-tRNA reductase (GLUTRNAREDUCT-RXN), EC 1.2.1.70
   Charged-GLT-tRNAs + NADPH + H+ → GLT-tRNAs + (S)-4-amino-5-oxopentanoate + NADP+  (system)
   Genes: BP0677

2. glutamyl-tRNAGlu synthetase;glutamatemdashtRNA ligase (GLURS-RXN), EC 6.1.1.17
   ATP + L-glutamate + GLT-tRNAs → AMP + Charged-GLT-tRNAs + diphosphate  (system)
   Genes: BP2978

3. glutamate-1-semialdehyde aminotransferase;glutamate-1-semialdehyde 2,1-aminomutase (GSAAMINOTRANS-RXN), EC 5.4.3.8
   (S)-4-amino-5-oxopentanoate → 5-aminolevulinate  (system)
   Genes: BP0315

4. porphobilinogen synthase (PORPHOBILSYNTH-RXN), EC 4.2.1.24
   2 5-aminolevulinate → porphobilinogen + H+ + 2 H2O  (system)
   Genes: BP3648

5. porphobilinogen deaminase;hydroxymethylbilane synthase (OHMETHYLBILANESYN-RXN), EC 2.5.1.61
   4 porphobilinogen + H2O → 4 ammonium + preuroporphyrinogen  (system)
   Genes: BP2537

Genes: BP0677, BP2978, BP2537, BP0315, BP3648